Biotin metabolism in Exiguobacterium sibiricum (strain DSM 17290 / JCM 13490 / 255-15)
Subsystem of Path2Models BMID000000140514, a genome-scale metabolic model of Exiguobacterium sibiricum (strain DSM 17290 / JCM 13490 / 255-15). It holds 10 reactions and 8 genes.
The model assigns no subsystems; reactions are grouped by the KEGG pathway of their KEGG reaction, so a group may be only a fragment of its pathway. Arrows are two-way because the pipeline did not curate directions.

- H(+) + AMP + Holo-[carboxylase] ⇌ biotinyl-5'-AMP + Apo-[carboxylase] in the intracellular. Biotinyl-5'-AMP:apo-[carboxylase] ligase (AMP-forming) (EC 6.3.4.10, 6.3.4.11, 6.3.4.15, 6.3.4.9), encoded by EXIG_RS09150.
- H(+) + ATP + biotin ⇌ diphosphate(3-) + biotinyl-5'-AMP in the intracellular. biotin:CoA ligase (AMP-forming) (EC 6.2.1.11, 6.3.4.10, 6.3.4.11, 6.3.4.15, 6.3.4.9), encoded by EXIG_RS09150.
- H(+) + NADPH + 3-Ketoglutaryl-[acp] methyl ester ⇌ NADP(+) + 3-Hydroxyglutaryl-[acp] methyl ester in the intracellular. 3-hydroxyglutaryl-[acp]-methyl-ester:NADP+ oxidoreductase (EC 1.1.1.100), encoded by ymfI or EXIG_RS08480 or fabG or EXIG_RS11340.
- H2O + Enoylglutaryl-[acp] methyl ester ⇌ 3-Hydroxyglutaryl-[acp] methyl ester in the intracellular. 3-hydroxyglutaryl-[acp]-methyl-ester hydro-lyase (EC 4.2.1.59), encoded by fabZ.
- H(+) + NADPH + Enoylglutaryl-[acp] methyl ester ⇌ NADP(+) + Glutaryl-[acp] methyl ester in the intracellular. glutaryl-[acp]-methyl-ester:NADP+ oxidoreductase (EC 1.3.1.10), encoded by fabI.
- CO(2) + holo-[acyl-carrier protein] + 3-Ketopimeloyl-[acp] methyl ester ⇌ carboxyacetyl-[acyl-carrier protein] + Glutaryl-[acp] methyl ester in the intracellular. glutaryl-[acp]-methyl-ester:malonyl-[acyl-carrier protein] C-acyltransferase (decarboxylating) (EC 2.3.1.179, 2.3.1.41), encoded by fabF.
- CO(2) + holo-[acyl-carrier protein] + 3-Ketoglutaryl-[acp] methyl ester ⇌ carboxyacetyl-[acyl-carrier protein] + Malonyl-[acp] methyl ester in the intracellular. malonyl-[acyl-carrier protein]-methyl-ester:malonyl-[acyl-carrier protein] C-acyltransferase (EC 2.3.1.179, 2.3.1.41), encoded by fabF.
- H(+) + NADPH + 3-Ketopimeloyl-[acp] methyl ester ⇌ NADP(+) + 3-Hydroxypimeloyl-[acp] methyl ester in the intracellular. 3-hydroxypimeloyl-[acp]-methyl-ester:NADP+ oxidoreductase (EC 1.1.1.100), encoded by ymfI or EXIG_RS08480 or fabG or EXIG_RS11340.
- H2O + Enoylpimeloyl-[acp] methyl ester ⇌ 3-Hydroxypimeloyl-[acp] methyl ester in the intracellular. 3-hydroxypimeloyl-[acp]-methyl-ester hydro-lyase (EC 4.2.1.59), encoded by fabZ.
- H(+) + NADPH + Enoylpimeloyl-[acp] methyl ester ⇌ Pimelyl-[acyl-carrier protein] methyl ester + NADP(+) in the intracellular. pimelyl-[acyl-carrier protein]-methyl-ester:NADP+ oxidoreductase (EC 1.3.1.10), encoded by fabI.

Genes: EXIG_RS09150, ymfI, EXIG_RS08480, fabG, EXIG_RS11340, fabZ, fabI, fabF